Histidine metabolism - Leptospira interrogans serovar Linhai
KEGG pathway lis00340
Organism: Leptospira interrogans serovar Linhai (Prokaryotes > Bacteria > Spirochaetota > Leptospira)
Derived from the reference map by orthology, which does not show that the pathway is active here.
Class: Metabolism > Amino acid metabolism

Histidine biosynthesis, PRPP => histidine (module M00026, partly present):
(1) 5-Phospho-alpha-D-ribose 1-diphosphate <=> 1-(5-Phospho-D-ribosyl)-ATP. 1-(5-Phospho-D-ribosyl)-ATP + Diphosphate <=> ATP + 5-Phospho-alpha-D-ribose 1-diphosphate (R01071, EC 2.4.2.17). Catalysed by ATP phosphoribosyltransferase: hisG (LIL_11179); ATP phosphoribosyltransferase regulatory subunit: LIL_11049.
(2) 1-(5-Phospho-D-ribosyl)-ATP => Phosphoribosyl-AMP. 1-(5-Phospho-D-ribosyl)-ATP + H2O <=> Phosphoribosyl-AMP + Diphosphate (R04035, EC 3.6.1.31). Catalysed by phosphoribosyl-ATP pyrophosphohydrolase: hisE (LIL_20072).
(3) Phosphoribosyl-AMP => 5-(5-Phospho-D-ribosylaminoformimino)-1-(5-phosphoribosyl)-imidazole-4-carboxamide. Phosphoribosyl-AMP + H2O <=> 5-(5-Phospho-D-ribosylaminoformimino)-1-(5-phosphoribosyl)-imidazole-4-carboxamide (R04037, EC 3.5.4.19). Catalysed by phosphoribosyl-AMP cyclohydrolase: hisI (LIL_13123).
(4) 5-(5-Phospho-D-ribosylaminoformimino)-1-(5-phosphoribosyl)-imidazole-4-carboxamide <=> N-(5'-Phospho-D-1'-ribulosylformimino)-5-amino-1-(5''-phospho-D-ribosyl)-4-imidazolecarboxamide (R04640, EC 5.3.1.16). Catalysed by phosphoribosylformimino-5-aminoimidazole carboxamide ribotide isomerase: hisA (LIL_10115).
(5) N-(5'-Phospho-D-1'-ribulosylformimino)-5-amino-1-(5''-phospho-D-ribosyl)-4-imidazolecarboxamide => D-erythro-1-(Imidazol-4-yl)glycerol 3-phosphate. N-(5'-Phospho-D-1'-ribulosylformimino)-5-amino-1-(5''-phospho-D-ribosyl)-4-imidazolecarboxamide + L-Glutamine <=> D-erythro-1-(Imidazol-4-yl)glycerol 3-phosphate + 1-(5'-Phosphoribosyl)-5-amino-4-imidazolecarboxamide + L-Glutamate (R04558, EC 4.3.2.10). Catalysed by imidazole glycerol-phosphate synthase subunit HisF: hisF (LIL_11585); imidazole glycerol-phosphate synthase subunit HisH: hisH (LIL_10114).
(6) D-erythro-1-(Imidazol-4-yl)glycerol 3-phosphate => 3-(Imidazol-4-yl)-2-oxopropyl phosphate. D-erythro-1-(Imidazol-4-yl)glycerol 3-phosphate <=> 3-(Imidazol-4-yl)-2-oxopropyl phosphate + H2O (R03457, EC 4.2.1.19). Catalysed by imidazoleglycerol-phosphate dehydratase: hisB (LIL_10113).
(7) 3-(Imidazol-4-yl)-2-oxopropyl phosphate <=> L-Histidinol phosphate. L-Histidinol phosphate + 2-Oxoglutarate <=> 3-(Imidazol-4-yl)-2-oxopropyl phosphate + L-Glutamate (R03243, EC 2.6.1.9). Catalysed by histidinol-phosphate aminotransferase: hisC (LIL_11112).
(8) L-Histidinol phosphate => L-Histidinol. Reaction R03013. No gene is listed for this step.
(9) L-Histidinol => L-Histidinal. L-Histidinol + NAD+ <=> L-Histidinal + NADH + H+ (R03012, EC 1.1.1.23). Catalysed by histidinol dehydrogenase: hisD (LIL_11576).
(10) L-Histidinal => L-Histidine. L-Histidinal + H2O + NAD+ <=> L-Histidine + NADH + H+ (R01163, EC 1.1.1.23). Catalysed by histidinol dehydrogenase: hisD.

Further reactions:
Imidazole-4-acetaldehyde => Imidazole-4-acetate. Imidazole-4-acetaldehyde + NAD+ + H2O <=> Imidazole-4-acetate + NADH + H+ (R04065, EC 1.2.1.3). Catalysed by aldehyde dehydrogenase (NAD+): putA (LIL_12851).
